Model Exported from COBRA Toolbox (emilpaulitz/PCM): MetaCyc:pyrimidine deoxyribonucleotides de novo biosynthesis II
Organism: an organism or community that the file does not name
5 reactions and 3 genes.

- Adenosine 5-triphosphate + H+, proton + dTDP <-> Adenosine 5-diphosphate + dTTP in the chloroplast. ATP:dTDP phosphotransferase (EC 2.7.4.6), encoded by At4g11010 or At4g23900 or At5g63310.
- Adenosine 5-triphosphate + H+, proton + dTMP -> Adenosine 5-diphosphate + dTDP in the chloroplast. ATP:dTMP phosphotransferase (EC 2.7.4.12, 2.7.4.9), no gene assigned. Imported from aragem model, gpr from Uniprot
- H2O, water + H+, proton + dUTP -> Diphosphate, Pyrophosphate + dUMP in the chloroplast. dUTP nucleotidohydrolase (EC 3.6.1.23), no gene assigned. Evidence and GPR from Uniprot or BRENDA
- Formate + Uridine triphosphate + H+, proton -> H2O, water + CO2, carbon dioxide + dUTP in the chloroplast. UTP:formate 2'-oxidoreductase (EC 1.1.98.6), no gene assigned. Evidence and GPR from Uniprot or BRENDA
- H2O, water + dCTP -> Ammonia + 3 H+, proton + dUTP in the chloroplast. dCTP aminohydrolase (EC 3.5.4.13), no gene assigned. Evidence and GPR from Uniprot or BRENDA